Degradation of aromatic compounds - Hydrogenimonas sp. MAG
KEGG pathway hyo01220
Organism: Hydrogenimonas sp. MAG (Prokaryotes > Bacteria > Campylobacterota > Hydrogenimonas)
Derived from the reference map by orthology, which does not show that the pathway is active here.
Class: Pathway map

[Reactions]
  Phenol => 4-Hydroxybenzoate. 4-Hydroxybenzoate <=> Phenol + CO2 (R01238, EC 4.1.1.61). Catalysed by flavin prenyltransferase: NNO_0824.
